2702.103 (emmamglass/bacterialvaginosis_interactions): Glycine, serine and threonine metabolism
Organism: Gardnerella vaginalis
12 reactions and 12 genes.
The model file names no subsystems; reactions are grouped by the subsystem or pathway that their identifiers have in BiGG, VMH, KEGG or MetaCyc, so a group may be only a fragment of its pathway.
The model names genes by KEGG entries, such as gvg:HMPREF0421_20795. These are probably homologs, not this organism's own genes.

reaction | equation | compartment | EC | gene rule | PMID
L-O-Phosphoserine phosphohydrolase | phosphoserine + H2O => L-Serine + Phosphate | cytosol | 3.1.3.3 | gvg:HMPREF0421_20795 | -
L-Serine Ammonia-Lyase | L-Serine => NH3 + Pyruvate | cytosol | 4.2.1.13, 4.3.1.17, 4.3.1.19 | gvg:HMPREF0421_20456 | -
5,10-Methylenetetrahydrofolate:glycine hydroxymethyltransferase | 5-10-Methylenetetrahydrofolate + H2O + Glycine <=> L-Serine + Tetrahydrofolate | cytosol | 2.1.2.1 | - | -
L-Serine Hydro-Lyase [Adding 1-C-(Indol-3-Yl)Glycerol 3-Phosphate; L-Tryptophan And Glyceraldehyde-3-Phosphate-Forming] | Indoleglycerol phosphate + L-Serine <=> L-Tryptophan + H2O + Glyceraldehyde3-phosphate | cytosol | 4.2.1.20 | - | -
Aspartate Kinase | ATP + L-Aspartate <=> 4-Phospho-L-aspartate + ADP | cytosol | 2.7.2.4 | blo:BL0493 or gvg:HMPREF0421_20042 | -
Aspartate-Semialdehyde Dehydrogenase | NADPH + H+ + 4-Phospho-L-aspartate <=> L-Aspartate4-semialdehyde + NADP + Phosphate | cytosol | 1.2.1.11 | gvg:HMPREF0421_20040 or kci:CKCE_0405 | -
Homoserine Dehydrogenase | NAD + L-Homoserine <=> NADH + H+ + L-Aspartate4-semialdehyde | cytosol | 1.1.1.3 | gvg:HMPREF0421_20315 | -
Homoserine Dehydrogenase | NADP + L-Homoserine <=> NADPH + H+ + L-Aspartate4-semialdehyde | cytosol | 1.1.1.3 | gvg:HMPREF0421_20315 | -
ATP:L-homoserine O-phosphotransferase | L-Homoserine + ATP => O-Phospho-L-homoserine + ADP + H+ | cytosol | 2.7.1.39 | gvg:HMPREF0421_20507 or gvg:HMPREF0421_20316 | -
O-Phospho-L-homoserine phospho-lyase (adding water) | H2O + O-Phospho-L-homoserine => L-Threonine + Phosphate | cytosol | 4.2.3.1, 4.2.99.2 | gvh:HMPREF9231_0704 | -
R09800 | Ectoine + H2O <=> (2S)-2-acetamido-4-aminobutanoate | cytosol | 3.5.4.44 | rsq:Rsph17025_3177 | -
Creatine amidinohydrolase | Creatine + H2O => Urea + Sarcosine | cytosol | 3.5.3.3 | bph:Bphy_6284 | -